Gut microbiome atlas model msp_1033: Phenylalanine, tyrosine and tryptophan biosynthesis
Organism: [Clostridium] sp. CAG:273 (metagenomic species pangenome msp_1033)
11 reactions.
The model file names no subsystems; reactions are grouped by the subsystem or pathway that their identifiers have in BiGG, VMH, KEGG or MetaCyc, so a group may be only a fragment of its pathway.

reaction | equation | compartment | EC | gene rule | PMID
L-Arogenate hydro-lyase (decarboxylating) | H+ + Pretyrosine -> H2O + CO2 + L-Phenylalanine | cytosol | 4.2.1.51, 4.2.1.91 | - | -
Phosphoenolpyruvate:D-erythrose-4-phosphate | H2O + Phosphoenolpyruvate + D-Erythrose4-phosphate -> Phosphate + H+ + DAHP | cytosol | 2.5.1.54, 4.1.2.15 | - | -
2-Dehydro-3-deoxy-D-arabino-heptonate 7-phosphate phosphate-lyase | DAHP -> Phosphate + H+ + 5-Dehydroquinate | cytosol | 4.2.3.4, 4.6.1.3 | - | -
3-Dehydroquinate hydro-lyase | 5-Dehydroquinate -> H2O + 3-Dehydroshikimate | cytosol | 4.2.1.10 | - | -
Shikimate:NADP+ 5-oxidoreductase | NADP + Shikimate <-> NADPH + H+ + 3-Dehydroshikimate | cytosol | 1.1.1.25, 1.1.1.282 | - | -
ATP:shikimate 3-phosphotransferase | ATP + Shikimate -> ADP + 3-phosphoshikimate | cytosol | 2.7.1.71 | - | -
Phosphoenolpyruvate:3-phosphoshikimate | Phosphoenolpyruvate + 3-phosphoshikimate <-> Phosphate + H+ + 5-O--1-Carboxyvinyl-3-phosphoshikimate | cytosol | 2.5.1.19 | - | -
5-O-(1-Carboxyvinyl)-3-phosphoshikimate phosphate-lyase | 5-O--1-Carboxyvinyl-3-phosphoshikimate -> Phosphate + H+ + Chorismate | cytosol | 4.2.3.5 | - | -
Chorismate pyruvatemutase | Chorismate -> Prephenate | cytosol | 5.4.99.5 | - | -
Prephenate hydro-lyase (decarboxylating) | H+ + Prephenate -> H2O + CO2 + Phenylpyruvate | cytosol | 4.2.1.51, 4.2.1.91 | - | -
Prephenate:NAD+ oxidoreductase(decarboxylating) | NAD + Prephenate -> NADH + CO2 + p-hydroxyphenylpyruvate | cytosol | 1.3.1.12, 1.3.1.43, 1.3.1.52 | - | -